Glutathione metabolism in an organism or community that the file does not name
Subsystem of Model Exported from COBRA Toolbox (jensenlab/BacterAI), a genome-scale metabolic model of an organism or community that the file does not name. It holds 5 reactions and 7 genes.
The model file names no subsystems; reactions are grouped by the subsystem or pathway that their identifiers have in BiGG, VMH, KEGG or MetaCyc, so a group may be only a fragment of its pathway.

1. L-Glutamate:L-cysteine gamma-ligase (ADP-forming) (R00894), EC 6.3.2.2
   ATP + L-Glutamate + L-Cysteine -> ADP + Phosphate + H+ + gamma-Glutamylcysteine  (cytosol)
   Genes: SGO_1990 or SGO_1957

2. gamma-L-Glutamyl-L-cysteine:glycine ligase (ADP-forming) (R00497), EC 6.3.2.3
   ATP + Glycine + gamma-Glutamylcysteine -> ADP + Phosphate + Reduced glutathione + H+  (cytosol)
   Genes: SGO_1990

3. Glutathione:hydrogen-peroxide oxidoreductase (R00274), EC 1.11.1.15, 1.11.1.9
   Hydrogen peroxide + 2 Reduced glutathione -> 2 H2O + Oxidized glutathione  (cytosol)
   Genes: SGO_0758 or SGO_1685 or SGO_1803

4. glutathione:NADP+ oxidoreductase (R00115), EC 1.8.1.7
   NADPH + H+ + Oxidized glutathione -> NADP + 2 Reduced glutathione  (cytosol)
   Genes: SGO_0749

5. Isocitrate:NADP+ oxidoreductase (decarboxylating) (R00267), EC 1.1.1.42
   NADP + Isocitrate -> NADPH + CO2 + 2-Oxoglutarate  (cytosol)
   Genes: SGO_1611

Genes: SGO_0749, SGO_1990, SGO_1957, SGO_1611, SGO_0758, SGO_1685, SGO_1803